Glycine and Serine Metabolism in an organism or community that the file does not name
Subsystem of GCF_964241105.1 (pascalaldo/bigg_models_data), a genome-scale metabolic model of an organism or community that the file does not name. It holds 11 reactions and 18 genes.
The model file names no subsystems; reactions are grouped by the subsystem or pathway that their identifiers have in BiGG, VMH, KEGG or MetaCyc, so a group may be only a fragment of its pathway.

1. Alanine glyoxylate aminotransferase  irreversible (AGTi), EC 2.6.1.44
   L-Alanine + Glyoxylate <=> Glycine + Pyruvate  (cytosol)
   Genes: CLOINNGCF_964241105_09090

2. Glycine hydroxymethyltransferase, reversible (GHMT2r), EC 2.1.2.1
   L-Serine + 5,6,7,8-Tetrahydrofolate <=> Glycine + H2O + 5,10-Methylenetetrahydrofolate  (cytosol)
   Genes: CLOINNGCF_964241105_03670

3. D-serine dehydrogenase (DSERDHr)
   NADP+ + D-Serine <=> 2-Aminomalonate semialdehyde + H+ + NADPH  (cytosol)
   Genes: CLOINNGCF_964241105_17985

4. L-serine dehydrogenase (LSERDHr), EC 1.1.1.276
   NADP+ + L-Serine <=> 2-Aminomalonate semialdehyde + H+ + NADPH  (cytosol)
   Genes: CLOINNGCF_964241105_17985

5. Glycerate kinase (GLYCK2), EC 2.7.1.165, 2.7.1.31
   ATP + (R)-Glycerate => D-Glycerate 2-phosphate + ADP + H+  (cytosol)
   Genes: CLOINNGCF_964241105_10435

6. Homoserine dehydrogenase  NADH   irreversible (HSDxi), EC 1.1.1.3
   L-Aspartate 4-semialdehyde + H+ + NADH => L-Homoserine + NAD+  (cytosol)
   Genes: CLOINNGCF_964241105_07495

7. Phosphoglycerate dehydrogenase (PGCD), EC 1.1.1.95
   3-Phospho-D-glycerate + NAD+ => 3-Phosphohydroxypyruvate + H+ + NADH  (cytosol)
   Genes: CLOINNGCF_964241105_03875 or CLOINNGCF_964241105_08430 or CLOINNGCF_964241105_12490 or CLOINNGCF_964241105_16210 or CLOINNGCF_964241105_17015 or CLOINNGCF_964241105_19915 or (CLOINNGCF_964241105_06340 and CLOINNGCF_964241105_17015)

8. Phosphoserine transaminase (PSERT), EC 2.6.1.52
   3-Phosphohydroxypyruvate + L-Glutamate => 2-Oxoglutarate + O-Phospho-L-serine  (cytosol)
   Genes: CLOINNGCF_964241105_08435

9. Phosphoserine phosphatase (L-serine) (PSP_L), EC 3.1.3.3
   H2O + O-Phospho-L-serine => Phosphate + L-Serine  (cytosol)
   Genes: CLOINNGCF_964241105_10115

10. L-serine deaminase (SERD_L), EC 4.3.1.15, 4.3.1.17, 4.3.1.19
   L-Serine => Ammonium + Pyruvate  (cytosol)
   Genes: CLOINNGCF_964241105_02360 or CLOINNGCF_964241105_08940 or CLOINNGCF_964241105_15355

11. L-threonine dehydrogenase (THRD), EC 1.1.1.103
   NAD+ + L-Threonine => L-2-Amino-3-oxobutanoate + H+ + NADH  (cytosol)
   Genes: CLOINNGCF_964241105_17540

Genes: CLOINNGCF_964241105_09090, CLOINNGCF_964241105_17985, CLOINNGCF_964241105_03670, CLOINNGCF_964241105_10435, CLOINNGCF_964241105_07495, CLOINNGCF_964241105_03875, CLOINNGCF_964241105_08430, CLOINNGCF_964241105_12490, CLOINNGCF_964241105_16210, CLOINNGCF_964241105_17015, CLOINNGCF_964241105_19915, CLOINNGCF_964241105_06340, CLOINNGCF_964241105_08435, CLOINNGCF_964241105_10115, CLOINNGCF_964241105_02360, CLOINNGCF_964241105_08940, CLOINNGCF_964241105_15355, CLOINNGCF_964241105_17540